Path2Models BMID000000142153: Novobiocin biosynthesis
Organism: Felis catus
1 reaction and 5 genes.
The model assigns no subsystems; reactions are grouped by the KEGG pathway of their KEGG reaction, so a group may be only a fragment of its pathway. Arrows are two-way because the pipeline did not curate directions.

1. L-tyrosine:2-oxoglutarate aminotransferase (MNXR32524_i), EC 2.6.1.1, 2.6.1.5, 2.6.1.57, 2.6.1.9
   2-oxoglutarate + L-tyrosine zwitterion <=> 3-(4-hydroxyphenyl)pyruvate + L-glutamate  (intracellular)
   Genes: TAT or GOT1 or GOT2 or 101100400 or IL4I1
   KEGG R00734

Genes: TAT, GOT1, GOT2, 101100400, IL4I1